A KEGG organism pathway
Organism: Streptococcus pneumoniae 670-6B (serotype 6B) (Prokaryotes > Bacteria > Bacilli > Streptococcus)
Genes are placed on KEGG's reference pathway by orthology. The organism may not use every step.

## Reactions
* L-Selenocysteine => L-Alanine + Hydrogen selenide. L-Selenocysteine + Reduced acceptor <=> Hydrogen selenide + L-Alanine + Acceptor (R03599, EC 4.4.1.16). Catalysed by cysteine desulfurase / selenocysteine lyase: SP670_1455.
* L-Selenocysteine => L-Selenocystathionine. O-Phosphorylhomoserine + L-Selenocysteine <=> L-Selenocystathionine + Orthophosphate (R04944, EC 2.5.1.48). Catalysed by cystathionine gamma-synthase: SP670_1605.
* L-Selenocystathionine => Selenohomocysteine. L-Selenocystathionine + H2O <=> Selenohomocysteine + Ammonia + Pyruvate (R04941, EC 4.4.1.13). Catalysed by cysteine-S-conjugate beta-lyase: SP670_1604.
* Selenohomocysteine => L-Selenomethionine. Selenohomocysteine + 5-Methyltetrahydropteroyltri-L-glutamate <=> L-Selenomethionine + Tetrahydropteroyltri-L-glutamate (R09365, EC 2.1.1.14). Catalysed by 5-methyltetrahydropteroyltriglutamate--homocysteine methyltransferase: metE (SP670_0649).
* L-Selenomethionine => Selenomethionyl-tRNA(Met). ATP + L-Selenomethionine + tRNA(Met) <=> AMP + Diphosphate + Selenomethionyl-tRNA(Met) (R04773, EC 6.1.1.10). Catalysed by methionyl-tRNA synthetase: metG (SP670_1537).
* L-Selenocysteine => L-Selenocystathionine. O-Succinyl-L-homoserine + L-Selenocysteine <=> L-Selenocystathionine + Succinate (R04946, EC 2.5.1.48). Catalysed by cystathionine gamma-synthase: SP670_1605.
* Selenite => Hydrogen selenide. Hydrogen selenide + 3 NADP+ + 3 H2O <=> Selenite + 3 NADPH + 5 H+ (R03596, EC 1.8.1.9). Catalysed by thioredoxin reductase (NADPH): trxB (SP670_0838).
* Methylselenic acid => Methaneselenol. 2 NADPH + 2 H+ + Methylselenic acid <=> 2 NADP+ + 2 H2O + Methaneselenol (R09372, EC 1.8.1.9). Catalysed by thioredoxin reductase (NADPH): trxB.

Name of this pathway: Selenocompound metabolism - Streptococcus pneumoniae 670-6B (serotype 6B)
KEGG pathway snb00450
Class: Metabolism > Metabolism of other amino acids
